# Metabolic pathways - Salmonella enterica subsp. enterica serovar Enteritidis EC20090135 (part 4 of 10)
KEGG pathway sena01100
Organism: Salmonella enterica subsp. enterica serovar Enteritidis EC20090135 (Prokaryotes > Bacteria > Enterobacteria > Salmonella)
Genes are placed on KEGG's reference pathway by orthology. The organism may not use every step.

Methylcitrate cycle (module M00982, complete in this genome):
1) Oxaloacetate + Propanoyl-CoA <=> 2-Methylcitrate. 2-Methylcitrate + CoA <=> Propanoyl-CoA + Oxaloacetate + H2O (R00931, EC 2.3.3.5). Catalysed by 2-methylcitrate synthase: AU38_01780.
2) 2-Methylcitrate <=> 2-Methyl-trans-aconitate. Reaction R11263. No gene is listed for this step.
3) 2-Methyl-trans-aconitate <=> (Z)-But-2-ene-1,2,3-tricarboxylate. Reaction R11264. No gene is listed for this step.
* Alternative to steps 2-3: 2-Methylcitrate <=> (Z)-But-2-ene-1,2,3-tricarboxylate. 2-Methylcitrate <=> (Z)-But-2-ene-1,2,3-tricarboxylate + H2O (R04424, EC 4.2.1.79). Catalysed by 2-methylcitrate dehydratase: prpD (AU38_01785).
4) (Z)-But-2-ene-1,2,3-tricarboxylate <=> (2S,3R)-3-Hydroxybutane-1,2,3-tricarboxylate. (2S,3R)-3-Hydroxybutane-1,2,3-tricarboxylate <=> (Z)-But-2-ene-1,2,3-tricarboxylate + H2O (R04425, EC 4.2.1.99). Catalysed by aconitate hydratase 2 / 2-methylisocitrate dehydratase: AU38_00805; aconitate hydratase A / 2-methylisocitrate dehydratase: AU38_06805.
5) (2S,3R)-3-Hydroxybutane-1,2,3-tricarboxylate <=> Succinate. (2S,3R)-3-Hydroxybutane-1,2,3-tricarboxylate <=> Pyruvate + Succinate (R00409, EC 4.1.3.30). Catalysed by isocitrate/methylisocitrate lyase: AU38_20540; methylisocitrate lyase: prpB (AU38_01775).
6) Succinate <=> Fumarate. Reaction R02164 (sdhA, sdhB, sdhC, sdhD, AU38_21240, AU38_21235, AU38_21230, AU38_21225), as in step 8 of module M00009.
7) Fumarate <=> (S)-Malate. Reaction R01082 (AU38_08585, AU38_08180, AU38_21040, AU38_03685, AU38_03680, fumC), as in step 9 of module M00009.
8) (S)-Malate <=> Oxaloacetate. Reaction R00342 (AU38_16265), as in step 10 of module M00009.

Tryptophan biosynthesis, chorismate => tryptophan (module M00023, complete in this genome):
1) Chorismate <=> Anthranilate. Chorismate + Ammonia <=> Anthranilate + Pyruvate + H2O (R00985, EC 4.1.3.27). Catalysed by anthranilate synthase component I: AU38_06745; anthranilate synthase/phosphoribosyltransferase: AU38_06740. Alternatively: Chorismate + L-Glutamine <=> Anthranilate + Pyruvate + L-Glutamate (R00986, EC 4.1.3.27). Catalysed by anthranilate synthase component I: AU38_06745; anthranilate synthase/phosphoribosyltransferase: AU38_06740.
2) Anthranilate <=> N-(5-Phospho-D-ribosyl)anthranilate. N-(5-Phospho-D-ribosyl)anthranilate + Diphosphate <=> Anthranilate + 5-Phospho-alpha-D-ribose 1-diphosphate (R01073, EC 2.4.2.18). Catalysed by anthranilate synthase/phosphoribosyltransferase: AU38_06740.
3) N-(5-Phospho-D-ribosyl)anthranilate <=> 1-(2-Carboxyphenylamino)-1-deoxy-D-ribulose 5-phosphate (R03509, EC 5.3.1.24). Catalysed by indole-3-glycerol phosphate synthase / phosphoribosylanthranilate isomerase: AU38_06735.
4) 1-(2-Carboxyphenylamino)-1-deoxy-D-ribulose 5-phosphate <=> Indoleglycerol phosphate. 1-(2-Carboxyphenylamino)-1-deoxy-D-ribulose 5-phosphate <=> Indoleglycerol phosphate + CO2 + H2O (R03508, EC 4.1.1.48). Catalysed by indole-3-glycerol phosphate synthase / phosphoribosylanthranilate isomerase: AU38_06735.
5) Indoleglycerol phosphate <=> L-Tryptophan. L-Serine + Indoleglycerol phosphate <=> L-Tryptophan + D-Glyceraldehyde 3-phosphate + H2O (R02722, EC 4.2.1.20). Catalysed by tryptophan synthase alpha chain: AU38_06725; tryptophan synthase beta chain: AU38_06730.

De novo pyrimidine biosynthesis, glutamine (+ PRPP) => UMP (module M00051, complete in this genome):
1) L-Glutamine <=> Carbamoyl phosphate. 2 ATP + L-Glutamine + HCO3- + H2O <=> 2 ADP + Orthophosphate + L-Glutamate + Carbamoyl phosphate (R00575, EC 6.3.5.5). Catalysed by carbamoyl-phosphate synthase large subunit: carB (AU38_00330); carbamoyl-phosphate synthase small subunit: AU38_00325.
2) Carbamoyl phosphate <=> N-Carbamoyl-L-aspartate. Carbamoyl phosphate + L-Aspartate <=> Orthophosphate + N-Carbamoyl-L-aspartate (R01397, EC 2.1.3.2). Catalysed by aspartate carbamoyltransferase catalytic subunit: AU38_21730; aspartate carbamoyltransferase regulatory subunit: AU38_21725.
3) N-Carbamoyl-L-aspartate <=> (S)-Dihydroorotate. (S)-Dihydroorotate + H2O <=> N-Carbamoyl-L-aspartate (R01993, EC 3.5.2.3). Catalysed by dihydroorotase: AU38_09755, AU38_21655.
4) (S)-Dihydroorotate <=> Orotate. (S)-Dihydroorotate + Quinone <=> Orotate + Hydroquinone (R01868, EC 1.3.5.2). Catalysed by dihydroorotate dehydrogenase: AU38_04770.
5) Orotate + 5-Phospho-alpha-D-ribose 1-diphosphate <=> Orotidine 5'-phosphate. Orotidine 5'-phosphate + Diphosphate <=> Orotate + 5-Phospho-alpha-D-ribose 1-diphosphate (R01870, EC 2.4.2.10). Catalysed by orotate phosphoribosyltransferase: pyrE (AU38_18155).
6) Orotidine 5'-phosphate <=> UMP. Orotidine 5'-phosphate <=> UMP + CO2 (R00965, EC 4.1.1.23). Catalysed by orotidine-5'-phosphate decarboxylase: AU38_06830.

Glyoxylate cycle (module M00012, complete in this genome):
1) Acetyl-CoA + Oxaloacetate <=> Citrate. Reaction R00351 (gltA, AU38_01780), as in step 1 of module M00009.
2) Citrate <=> cis-Aconitate. Reaction R01325 (AU38_00805, AU38_06805), as in step 2 of module M00009.
3) cis-Aconitate <=> Isocitrate. Reaction R01900 (AU38_00805, AU38_06805), as in step 2 of module M00009.
4) Isocitrate <=> Glyoxylate. Isocitrate <=> Succinate + Glyoxylate (R00479, EC 4.1.3.1). Catalysed by isocitrate/methylisocitrate lyase: AU38_20540.
5) Acetyl-CoA + Glyoxylate <=> (S)-Malate. (S)-Malate + CoA <=> Acetyl-CoA + H2O + Glyoxylate (R00472, EC 2.3.3.9). Catalysed by malate synthase: AU38_20535.
6) (S)-Malate <=> Oxaloacetate. Reaction R00342 (AU38_16265), as in step 10 of module M00009.

Und-P-alpha-L-Ara4N biosynthesis, UDP-Glc => UDP-L-Ara4FN => Und-P-alpha-L-Ara4N (module M00761, complete in this genome):
1) UDP-glucose <=> UDP-glucuronate. UDP-glucose + H2O + 2 NAD+ <=> UDP-glucuronate + 2 NADH + 2 H+ (R00286, EC 1.1.1.22). Catalysed by UDPglucose 6-dehydrogenase: AU38_10490.
2) UDP-glucuronate <=> UDP-L-Ara4O. UDP-glucuronate + NAD+ <=> UDP-L-Ara4O + CO2 + NADH + H+ (R07658, EC 1.1.1.305). Catalysed by UDP-4-amino-4-deoxy-L-arabinose formyltransferase / UDP-glucuronic acid dehydrogenase (UDP-4-keto-hexauronic acid decarboxylating): AU38_11530.
3) UDP-L-Ara4O <=> UDP-L-Ara4N. UDP-L-Ara4O + L-Glutamate <=> UDP-L-Ara4N + 2-Oxoglutarate (R07659, EC 2.6.1.87). Catalysed by UDP-4-amino-4-deoxy-L-arabinose-oxoglutarate aminotransferase: AU38_11520.
4) UDP-L-Ara4N <=> UDP-L-Ara4FN. 10-Formyltetrahydrofolate + UDP-L-Ara4N <=> Tetrahydrofolate + UDP-L-Ara4FN (R07660, EC 2.1.2.13). Catalysed by UDP-4-amino-4-deoxy-L-arabinose formyltransferase / UDP-glucuronic acid dehydrogenase (UDP-4-keto-hexauronic acid decarboxylating): AU38_11530.
5) UDP-L-Ara4FN <=> Undecaprenyl phosphate alpha-L-Ara4FN. UDP-L-Ara4FN + di-trans,poly-cis-Undecaprenyl phosphate <=> Undecaprenyl phosphate alpha-L-Ara4FN + UDP (R07661, EC 2.4.2.53). Catalysed by undecaprenyl-phosphate 4-deoxy-4-formamido-L-arabinose transferase: AU38_11525.
6) Undecaprenyl phosphate alpha-L-Ara4FN <=> Undecaprenyl phosphate alpha-L-Ara4N. Undecaprenyl phosphate alpha-L-Ara4FN + H2O <=> Undecaprenyl phosphate alpha-L-Ara4N + Formate (R07662, EC 3.5.1.-). Catalysed by undecaprenyl phosphate-alpha-L-ara4FN deformylase: AU38_11535.

Trehalose biosynthesis, D-glucose-1P => trehalose (module M00565, complete in this genome):
1) D-Glucose 1-phosphate <=> ADP-glucose. ATP + D-Glucose 1-phosphate <=> Diphosphate + ADP-glucose (R00948, EC 2.7.7.27). Catalysed by glucose-1-phosphate adenylyltransferase: glgC (AU38_17145).
2) ADP-glucose <=> Amylose. ADP-glucose + Amylose <=> ADP + Amylose (R02421, EC 2.4.1.21). Catalysed by starch synthase: glgA (AU38_17140).
3) Amylose <=> Starch (R02110, EC 2.4.1.18). Catalysed by 1,4-alpha-glucan branching enzyme: AU38_17155.
4) Starch <=> Maltodextrin. Starch + n H2O <=> (n+1) Maltodextrin (R11261, EC 3.2.1.68). Catalysed by isoamylase: AU38_07730.
5) Maltodextrin <=> 1-alpha-D-[(1->4)-alpha-D-Glucosyl](n-1)-alpha-D-glucopyranoside (R01824, EC 5.4.99.15). Catalysed by (1->4)-alpha-D-glucan 1-alpha-D-glucosylmutase: AU38_07725.
6) 1-alpha-D-[(1->4)-alpha-D-Glucosyl](n-1)-alpha-D-glucopyranoside <=> alpha,alpha-Trehalose. 1-alpha-D-[(1->4)-alpha-D-Glucosyl](n-1)-alpha-D-glucopyranoside + H2O <=> alpha,alpha-Trehalose + Maltodextrin (R11256, EC 3.2.1.141). Catalysed by maltooligosyltrehalose trehalohydrolase: AU38_07720.

Pyrimidine deoxyribonucleotide biosynthesis, UDP => dTTP (module M00938, complete in this genome):
1) UDP <=> dUDP. Reaction R02018 (AU38_11420, AU38_13455, AU38_11425, AU38_13460), as in step 7 of module M00053.
2) dUDP <=> dUTP. Reaction R02331 (AU38_12700), as in step 8 of module M00053.
3) dUTP <=> dUMP. dUTP + H2O <=> dUMP + Diphosphate (R02100, EC 3.6.1.23). Catalysed by dUTP diphosphatase: AU38_18145.
4) dUMP <=> dTMP. dUMP + 5,10-Methylenetetrahydrofolate <=> Dihydrofolate + dTMP (R02101, EC 2.1.1.45). Catalysed by thymidylate synthase: AU38_14450.
5) dTMP <=> dTDP. ATP + dTMP <=> ADP + dTDP (R02094, EC 2.7.4.9). Catalysed by dTMP kinase: AU38_09570.
6) dTDP <=> dTTP. ATP + dTDP <=> ADP + dTTP (R02093, EC 2.7.4.6). Catalysed by nucleoside-diphosphate kinase: AU38_12700.

CDP-Tyv biosynthesis, Glc-1P => CDP-Par => CDP-Tyv (module M01029, complete in this genome):
1) D-Glucose 1-phosphate <=> CDP-glucose. CTP + D-Glucose 1-phosphate <=> Diphosphate + CDP-glucose (R00956, EC 2.7.7.33). Catalysed by glucose-1-phosphate cytidylyltransferase: AU38_10555.
2) CDP-glucose <=> CDP-4-dehydro-6-deoxy-D-glucose. CDP-glucose <=> CDP-4-dehydro-6-deoxy-D-glucose + H2O (R02426, EC 4.2.1.45). Catalysed by CDP-glucose 4,6-dehydratase: AU38_10550.
3) CDP-4-dehydro-6-deoxy-D-glucose <=> CDP-4-dehydro-3,6-dideoxy-D-glucose. CDP-4-dehydro-3,6-dideoxy-D-glucose + NAD+ + H2O <=> CDP-4-dehydro-6-deoxy-D-glucose + NADH + H+ (R03391, EC 1.17.1.1). Catalysed by CDP-4-dehydro-6-deoxyglucose reductase, E3: AU38_10560; CDP-4-dehydro-6-deoxyglucose reductase, E1: AU38_10545. Alternatively: CDP-4-dehydro-3,6-dideoxy-D-glucose + NADP+ + H2O <=> CDP-4-dehydro-6-deoxy-D-glucose + NADPH + H+ (R03392, EC 1.17.1.1). Catalysed by CDP-4-dehydro-6-deoxyglucose reductase, E3: AU38_10560; CDP-4-dehydro-6-deoxyglucose reductase, E1: AU38_10545.
4) CDP-4-dehydro-3,6-dideoxy-D-glucose <=> CDP-3,6-dideoxy-D-glucose. CDP-3,6-dideoxy-D-glucose + NADP+ <=> CDP-4-dehydro-3,6-dideoxy-D-glucose + NADPH + H+ (R04265, EC 1.1.1.342). Catalysed by CDP-paratose synthetase: AU38_10540.
5) CDP-3,6-dideoxy-D-glucose <=> CDP-3,6-dideoxy-D-mannose (R04266, EC 5.1.3.10). Catalysed by CDP-paratose 2-epimerase: AU38_10535.

Ornithine biosynthesis, glutamate => ornithine (module M00028, complete in this genome):
1) L-Glutamate <=> N-Acetyl-L-glutamate. Acetyl-CoA + L-Glutamate <=> CoA + N-Acetyl-L-glutamate (R00259, EC 2.3.1.1). Catalysed by amino-acid N-acetyltransferase: AU38_14400.
2) N-Acetyl-L-glutamate <=> N-Acetyl-L-glutamate 5-phosphate. ATP + N-Acetyl-L-glutamate <=> ADP + N-Acetyl-L-glutamate 5-phosphate (R02649, EC 2.7.2.8). Catalysed by acetylglutamate kinase: AU38_20245.
3) N-Acetyl-L-glutamate 5-phosphate <=> N-Acetyl-L-glutamate 5-semialdehyde. N-Acetyl-L-glutamate 5-semialdehyde + Orthophosphate + NADP+ <=> N-Acetyl-L-glutamate 5-phosphate + NADPH + H+ (R03443, EC 1.2.1.38). Catalysed by N-acetyl-gamma-glutamyl-phosphate reductase: AU38_20240.
4) N-Acetyl-L-glutamate 5-semialdehyde <=> N-Acetylornithine. N-Acetylornithine + 2-Oxoglutarate <=> N-Acetyl-L-glutamate 5-semialdehyde + L-Glutamate (R02283, EC 2.6.1.11). Catalysed by acetylornithine/N-succinyldiaminopimelate aminotransferase: argD.
5) N-Acetylornithine <=> L-Ornithine. N-Acetylornithine + H2O <=> Acetate + L-Ornithine (R00669, EC 3.5.1.16). Catalysed by acetylornithine deacetylase: AU38_20235.

Guanine ribonucleotide biosynthesis, IMP => GDP,GTP (module M00050, complete in this genome):
1) IMP <=> Xanthosine 5'-phosphate. IMP + NAD+ + H2O <=> Xanthosine 5'-phosphate + NADH + H+ (R01130, EC 1.1.1.205). Catalysed by IMP dehydrogenase: AU38_12625.
2) Xanthosine 5'-phosphate <=> GMP. ATP + Xanthosine 5'-phosphate + Ammonia <=> AMP + Diphosphate + GMP (R01230, EC 6.3.5.2). Catalysed by GMP synthase (glutamine-hydrolysing): AU38_12270, guaA (AU38_12620). Alternatively: ATP + Xanthosine 5'-phosphate + L-Glutamine + H2O <=> AMP + Diphosphate + GMP + L-Glutamate (R01231, EC 6.3.5.2). Catalysed by GMP synthase (glutamine-hydrolysing): AU38_12270, guaA.
3) GMP <=> GDP. ATP + GMP <=> ADP + GDP (R00332, EC 2.7.4.8). Catalysed by guanylate kinase: gmk (AU38_18190).
4) GDP <=> GTP. ATP + GDP <=> ADP + GTP (R00330, EC 2.7.4.6). Catalysed by nucleoside-diphosphate kinase: AU38_12700.

Pyrimidine ribonucleotide biosynthesis, UMP => UDP/UTP,CDP/CTP (module M00052, complete in this genome):
1) UMP <=> UDP. ATP + UMP <=> ADP + UDP (R00158, EC 2.7.4.22). Catalysed by uridylate kinase: AU38_01115.
2) UDP <=> UTP. ATP + UDP <=> ADP + UTP (R00156, EC 2.7.4.6). Catalysed by nucleoside-diphosphate kinase: AU38_12700.
3) UTP <=> CTP. ATP + UTP + Ammonia <=> ADP + Orthophosphate + CTP (R00571, EC 6.3.4.2). Catalysed by CTP synthase: pyrG (AU38_14180). Alternatively: ATP + UTP + L-Glutamine + H2O <=> ADP + Orthophosphate + CTP + L-Glutamate (R00573, EC 6.3.4.2). Catalysed by CTP synthase: pyrG.
4) CTP <=> CDP. ATP + CDP <=> ADP + CTP (R00570, EC 2.7.4.6). Catalysed by nucleoside-diphosphate kinase: AU38_12700.

Glucuronate degradation, glucuronate => pyruvate + glyceraldehyde-3P (module M00061, complete in this genome):
1) D-Glucuronate <=> D-Fructuronate (R01482, EC 5.3.1.12). Catalysed by glucuronate isomerase: AU38_15155.
2) D-Fructuronate <=> D-Mannonate. D-Mannonate + NAD+ <=> D-Fructuronate + NADH + H+ (R02454, EC 1.1.1.57). Catalysed by fructuronate reductase: AU38_07970, AU38_15150.
3) D-Mannonate <=> 2-Dehydro-3-deoxy-D-gluconate. D-Mannonate <=> 2-Dehydro-3-deoxy-D-gluconate + H2O (R05606, EC 4.2.1.8). Catalysed by mannonate dehydratase: AU38_15145; mannonate dehydratase: AU38_07420, AU38_07985.
4) 2-Dehydro-3-deoxy-D-gluconate <=> 2-Dehydro-3-deoxy-6-phospho-D-gluconate. ATP + 2-Dehydro-3-deoxy-D-gluconate <=> ADP + 2-Dehydro-3-deoxy-6-phospho-D-gluconate (R01541, EC 2.7.1.45). Catalysed by 2-dehydro-3-deoxygluconokinase: AU38_17525.
5) 2-Dehydro-3-deoxy-6-phospho-D-gluconate <=> Pyruvate + D-Glyceraldehyde 3-phosphate. 2-Dehydro-3-deoxy-6-phospho-D-gluconate <=> D-Glyceraldehyde 3-phosphate + Pyruvate (R05605, EC 4.1.2.14). Catalysed by 2-dehydro-3-deoxyphosphogluconate aldolase / (4S)-4-hydroxy-2-oxoglutarate aldolase: AU38_05790; 2-dehydro-3-deoxy-phosphogluconate aldolase: AU38_18325.

ADP-LDmanHep biosynthesis, sedoheptulose-7P => ADP-LDmanHep (module M00064, complete in this genome):
1) Sedoheptulose 7-phosphate <=> D-glycero-beta-D-manno-Heptose 7-phosphate (R05645, EC 5.3.1.28). Catalysed by D-sedoheptulose 7-phosphate isomerase: gmhA (AU38_01490).
2) D-glycero-beta-D-manno-Heptose 7-phosphate <=> D-glycero-beta-D-manno-Heptose 1,7-bisphosphate. ATP + D-glycero-beta-D-manno-Heptose 7-phosphate <=> ADP + D-glycero-beta-D-manno-Heptose 1,7-bisphosphate (R05646, EC 2.7.1.167). Catalysed by D-beta-D-heptose 7-phosphate kinase / D-beta-D-heptose 1-phosphate adenosyltransferase: AU38_15480.
3) D-glycero-beta-D-manno-Heptose 1,7-bisphosphate <=> D-glycero-beta-D-manno-Heptose 1-phosphate. D-glycero-beta-D-manno-Heptose 1,7-bisphosphate + H2O <=> D-glycero-beta-D-manno-Heptose 1-phosphate + Orthophosphate (R05647, EC 3.1.3.82). Catalysed by D-glycero-D-manno-heptose 1,7-bisphosphate phosphatase: AU38_01265.
4) D-glycero-beta-D-manno-Heptose 1-phosphate <=> ADP-D-glycero-beta-D-manno-heptose. ATP + D-glycero-beta-D-manno-Heptose 1-phosphate <=> Diphosphate + ADP-D-glycero-beta-D-manno-heptose (R05644, EC 2.7.7.70). Catalysed by D-beta-D-heptose 7-phosphate kinase / D-beta-D-heptose 1-phosphate adenosyltransferase: AU38_15480.
5) ADP-D-glycero-beta-D-manno-heptose <=> ADP-L-glycero-beta-D-manno-heptose (R05176, EC 5.1.3.20). Catalysed by ADP-L-glycero-D-manno-heptose 6-epimerase: rfaD (AU38_18040).

NAD biosynthesis, aspartate => quinolinate => NAD (module M00115, complete in this genome):
1) L-Aspartate <=> Iminoaspartate. L-Aspartate + Oxygen <=> Iminoaspartate + Hydrogen peroxide (R00481, EC 1.4.3.16). Catalysed by L-aspartate oxidase: AU38_13005.
2) Iminoaspartate <=> Quinolinate. Quinolinate + 2 H2O + Orthophosphate <=> Iminoaspartate + Glycerone phosphate (R04292, EC 2.5.1.72). Catalysed by quinolinate synthase: AU38_03655.
3) Quinolinate <=> Nicotinate D-ribonucleotide. Nicotinate D-ribonucleotide + Diphosphate + CO2 <=> Quinolinate + 5-Phospho-alpha-D-ribose 1-diphosphate (R03348, EC 2.4.2.19). Catalysed by nicotinate-nucleotide pyrophosphorylase (carboxylating): AU38_00735.
4) Nicotinate D-ribonucleotide <=> Deamino-NAD+. ATP + Nicotinate D-ribonucleotide <=> Diphosphate + Deamino-NAD+ (R03005, EC 2.7.7.1, 2.7.7.18). Catalysed by nicotinate-nucleotide adenylyltransferase: AU38_03145; HTH-type transcriptional regulator, transcriptional repressor of NAD biosynthesis genes: AU38_22385.
5) Deamino-NAD+ <=> NAD+. ATP + Deamino-NAD+ + Ammonia <=> AMP + Diphosphate + NAD+ (R00189, EC 6.3.1.5). Catalysed by NAD+ synthase: nadE (AU38_08970).

Pantothenate biosynthesis, valine/L-aspartate => pantothenate (module M00119, complete in this genome):
1) L-Valine <=> 3-Methyl-2-oxobutanoic acid. Reaction R01214 (AU38_19145), as in step 5 of module M00019.
2) 3-Methyl-2-oxobutanoic acid <=> 2-Dehydropantoate. 5,10-Methylenetetrahydrofolate + 3-Methyl-2-oxobutanoic acid + H2O <=> Tetrahydrofolate + 2-Dehydropantoate (R01226, EC 2.1.2.11). Catalysed by 3-methyl-2-oxobutanoate hydroxymethyltransferase: panB (AU38_00930).
3) 2-Dehydropantoate <=> (R)-Pantoate. (R)-Pantoate + NADP+ <=> 2-Dehydropantoate + NADPH + H+ (R02472, EC 1.1.1.169). Catalysed by 2-dehydropantoate 2-reductase: AU38_02125, AU38_12930.
4) New starting compound: L-Aspartate <=> beta-Alanine. L-Aspartate <=> beta-Alanine + CO2 (R00489, EC 4.1.1.11). Catalysed by aspartate 1-decarboxylase: AU38_00920.
5) (R)-Pantoate + beta-Alanine <=> Pantothenate. ATP + (R)-Pantoate + beta-Alanine <=> AMP + Diphosphate + Pantothenate (R02473, EC 6.3.2.1). Catalysed by pantoate--beta-alanine ligase: panC (AU38_00925).

Coenzyme A biosynthesis, pantothenate => CoA (module M00120, complete in this genome):
1) Pantothenate <=> D-4'-Phosphopantothenate. ATP + Pantothenate <=> ADP + D-4'-Phosphopantothenate (R03018, EC 2.7.1.33). Catalysed by type I pantothenate kinase: AU38_20325.
2) D-4'-Phosphopantothenate <=> (R)-4'-Phosphopantothenoyl-L-cysteine. CTP + D-4'-Phosphopantothenate + L-Cysteine <=> CMP + Diphosphate + (R)-4'-Phosphopantothenoyl-L-cysteine (R04231, EC 6.3.2.5). Catalysed by phosphopantothenoylcysteine decarboxylase / phosphopantothenate---cysteine ligase: AU38_18140.
3) (R)-4'-Phosphopantothenoyl-L-cysteine <=> Pantetheine 4'-phosphate. (R)-4'-Phosphopantothenoyl-L-cysteine <=> Pantetheine 4'-phosphate + CO2 (R03269, EC 4.1.1.36). Catalysed by phosphopantothenoylcysteine decarboxylase / phosphopantothenate---cysteine ligase: AU38_18140.
4) Pantetheine 4'-phosphate <=> Dephospho-CoA. ATP + Pantetheine 4'-phosphate <=> Diphosphate + Dephospho-CoA (R03035, EC 2.7.7.3). Catalysed by pantetheine-phosphate adenylyltransferase: coaD (AU38_18115).
5) Dephospho-CoA <=> CoA. ATP + Dephospho-CoA <=> ADP + CoA (R00130, EC 2.7.1.24). Catalysed by dephospho-CoA kinase: coaE (AU38_00710).

Biotin biosynthesis, pimeloyl-ACP/CoA => biotin (module M00123, complete in this genome):
1) Pimeloyl-[acyl-carrier protein] <=> 8-Amino-7-oxononanoate. Pimeloyl-[acyl-carrier protein] + L-Alanine <=> 8-Amino-7-oxononanoate + Acyl-carrier protein + CO2 (R10124, EC 2.3.1.47). Catalysed by 8-amino-7-oxononanoate synthase: AU38_03850.
2) New starting compound: Pimeloyl-CoA <=> 8-Amino-7-oxononanoate. Pimeloyl-CoA + L-Alanine <=> 8-Amino-7-oxononanoate + CoA + CO2 (R03210, EC 2.3.1.47). Catalysed by 8-amino-7-oxononanoate synthase: AU38_03850.
3) 8-Amino-7-oxononanoate <=> 7,8-Diaminononanoate. S-Adenosyl-L-methionine + 8-Amino-7-oxononanoate <=> S-Adenosyl-4-methylthio-2-oxobutanoate + 7,8-Diaminononanoate (R03231, EC 2.6.1.62). Catalysed by adenosylmethionine---8-amino-7-oxononanoate aminotransferase: AU38_03840.
4) 7,8-Diaminononanoate <=> Dethiobiotin. ATP + 7,8-Diaminononanoate + CO2 <=> ADP + Orthophosphate + Dethiobiotin (R03182, EC 6.3.3.3). Catalysed by dethiobiotin synthetase: bioD (AU38_03860), AU38_08065.
5) Dethiobiotin <=> Biotin. Dethiobiotin + Sulfur donor + 2 S-Adenosyl-L-methionine + 2 e- + 2 H+ <=> Biotin + 2 L-Methionine + 2 5'-Deoxyadenosine (R01078, EC 2.8.1.6). Catalysed by biotin synthase: AU38_03845.

Homoprotocatechuate degradation, homoprotocatechuate => 2-oxohept-3-enedioate (module M00533, complete in this genome):
1) 3,4-Dihydroxyphenylacetate <=> 2-Hydroxy-5-carboxymethylmuconate semialdehyde. 3,4-Dihydroxyphenylacetate + Oxygen <=> 2-Hydroxy-5-carboxymethylmuconate semialdehyde (R03303, EC 1.13.11.15). Catalysed by 3,4-dihydroxyphenylacetate 2,3-dioxygenase: AU38_04990.
2) 2-Hydroxy-5-carboxymethylmuconate semialdehyde <=> 5-Carboxymethyl-2-hydroxymuconate. 2-Hydroxy-5-carboxymethylmuconate semialdehyde + NAD+ + H2O <=> 5-Carboxymethyl-2-hydroxymuconate + NADH + H+ (R04418, EC 1.2.1.60). Catalysed by 5-carboxymethyl-2-hydroxymuconic-semialdehyde dehydrogenase: AU38_04985.
3) 5-Carboxymethyl-2-hydroxymuconate <=> 5-Carboxy-2-oxohept-3-enedioate (R04379, EC 5.3.3.10). Catalysed by 5-carboxymethyl-2-hydroxymuconate isomerase: AU38_04995.
4) 5-Carboxy-2-oxohept-3-enedioate <=> 2-Hydroxyhepta-2,4-dienedioate. 5-Carboxy-2-oxohept-3-enedioate <=> 2-Hydroxyhepta-2,4-dienedioate + CO2 (R04380, EC 4.1.1.68). Catalysed by 5-oxopent-3-ene-1,2,5-tricarboxylate decarboxylase / 2-hydroxyhepta-2,4-diene-1,7-dioate isomerase: AU38_04980.
5) 2-Hydroxyhepta-2,4-dienedioate <=> 2-Oxohept-3-enedioate. 2-Oxohept-3-enedioate <=> 2-Hydroxyhepta-2,4-dienedioate (R04134, EC 5.3.3.-). Catalysed by 5-oxopent-3-ene-1,2,5-tricarboxylate decarboxylase / 2-hydroxyhepta-2,4-diene-1,7-dioate isomerase: AU38_04980.

Ascorbate degradation, ascorbate => D-xylulose-5P (module M00550, complete in this genome):
1) Ascorbate <=> L-Ascorbate 6-phosphate. Protein N(pi)-phospho-L-histidine + Ascorbate <=> Protein histidine + L-Ascorbate 6-phosphate (R07671, EC 2.7.1.194). Catalysed by ascorbate PTS system EIIA or EIIAB component: AU38_11760, AU38_21450; ascorbate PTS system EIIB component: AU38_04310, AU38_11755, AU38_21445; ascorbate PTS system EIIC component: AU38_04305, AU38_11750, AU38_21440.
2) L-Ascorbate 6-phosphate <=> 3-Dehydro-L-gulonate 6-phosphate. L-Ascorbate 6-phosphate + H2O <=> 3-Dehydro-L-gulonate 6-phosphate (R07677, EC 3.1.1.-). Catalysed by L-ascorbate 6-phosphate lactonase: AU38_21435.
3) 3-Dehydro-L-gulonate 6-phosphate <=> L-Xylulose 5-phosphate. 3-Dehydro-L-gulonate 6-phosphate + H+ <=> L-Xylulose 5-phosphate + CO2 (R07125, EC 4.1.1.85). Catalysed by 3-dehydro-L-gulonate-6-phosphate decarboxylase: sgbH (AU38_17865), ulaD (AU38_21455).
4) L-Xylulose 5-phosphate <=> L-Ribulose 5-phosphate. L-Ribulose 5-phosphate <=> L-Xylulose 5-phosphate (R03244, EC 5.1.3.22). Catalysed by L-ribulose-5-phosphate 3-epimerase: AU38_17870, AU38_21460.
5) L-Ribulose 5-phosphate <=> D-Xylulose 5-phosphate (R05850, EC 5.1.3.4). Catalysed by L-ribulose-5-phosphate 4-epimerase: araD (AU38_00500), araD (AU38_17875), araD (AU38_21465).

Galactonate degradation, De Ley-Doudoroff pathway, galactonate => glycerate-3P (module M00552, complete in this genome):
1) D-Galactonate <=> 2-Dehydro-3-deoxy-D-galactonate. D-Galactonate <=> 2-Dehydro-3-deoxy-D-galactonate + H2O (R03033, EC 4.2.1.6). Catalysed by galactonate dehydratase: AU38_18610.
2) 2-Dehydro-3-deoxy-D-galactonate <=> 2-Dehydro-3-deoxy-6-phospho-D-galactonate. ATP + 2-Dehydro-3-deoxy-D-galactonate <=> ADP + 2-Dehydro-3-deoxy-6-phospho-D-galactonate (R03387, EC 2.7.1.58). Catalysed by 2-dehydro-3-deoxygalactonokinase: AU38_18620.
3) 2-Dehydro-3-deoxy-6-phospho-D-galactonate <=> D-Glyceraldehyde 3-phosphate. 2-Dehydro-3-deoxy-6-phospho-D-galactonate <=> Pyruvate + D-Glyceraldehyde 3-phosphate (R01064, EC 4.1.2.21). Catalysed by 2-dehydro-3-deoxyphosphogalactonate aldolase: AU38_18615.
4) D-Glyceraldehyde 3-phosphate <=> 3-Phospho-D-glyceroyl phosphate. Reaction R01061 (AU38_09125), as in step 6 of module M00001.
5) 3-Phospho-D-glyceroyl phosphate <=> 3-Phospho-D-glycerate. Reaction R01512 (AU38_14800), as in step 7 of module M00001.

Dissimilatory nitrate reduction, nitrate => ammonia (module M00530, complete in this genome):
1) Nitrate <=> Nitrite. Nitrite + Acceptor + H2O <=> Nitrate + Reduced acceptor (R00798, EC 1.7.99.-). Catalysed by nitrate reductase / nitrite oxidoreductase, alpha subunit: narZ (AU38_06540), narZ (AU38_07630); nitrate reductase / nitrite oxidoreductase, beta subunit: narH (AU38_06545), narH (AU38_07625); nitrate reductase gamma subunit: narI (AU38_06555), narI (AU38_07615); nitrate reductase (cytochrome): AU38_11335; nitrate reductase (cytochrome), electron transfer subunit: napB (AU38_11320). Alternatively: Nitrate + Hydroquinone <=> Nitrite + Quinone + H2O (R09497, EC 1.7.5.1). Catalysed by nitrate reductase / nitrite oxidoreductase, alpha subunit: narZ; nitrate reductase / nitrite oxidoreductase, beta subunit: narH; nitrate reductase gamma subunit: narI. Alternatively: 2 Ferrocytochrome + Nitrate <=> 2 Ferricytochrome + Nitrite + H2O (R03071, EC 1.9.6.1). Catalysed by nitrate reductase (cytochrome): AU38_11335.
2) Nitrite <=> Ammonia. Ammonia + 3 NAD+ + 2 H2O <=> Nitrite + 3 NADH + 3 H+ (R00787, EC 1.7.1.15). Catalysed by nitrite reductase (NADH) large subunit: AU38_16845; nitrite reductase (NADH) small subunit: nirD (AU38_16850). Alternatively: Ammonia + 2 H2O + 6 Ferricytochrome c <=> Nitrite + 6 Ferrocytochrome c + 6 H+ (R05712, EC 1.7.2.2). Catalysed by nitrite reductase (cytochrome c-552): nrfA (AU38_20910).

Arginine succinyltransferase pathway, arginine => glutamate (module M00879, complete in this genome):
1) L-Arginine <=> N2-Succinyl-L-arginine. Succinyl-CoA + L-Arginine <=> CoA + N2-Succinyl-L-arginine (R00832, EC 2.3.1.109). Catalysed by arginine N-succinyltransferase: AU38_09000.
2) N2-Succinyl-L-arginine <=> N2-Succinyl-L-ornithine. N2-Succinyl-L-arginine + 2 H2O <=> N2-Succinyl-L-ornithine + CO2 + 2 Ammonia (R04189, EC 3.5.3.23). Catalysed by succinylarginine dihydrolase: AU38_08990.
3) N2-Succinyl-L-ornithine <=> N-Succinyl-L-glutamate 5-semialdehyde. N2-Succinyl-L-ornithine + 2-Oxoglutarate <=> N-Succinyl-L-glutamate 5-semialdehyde + L-Glutamate (R04217, EC 2.6.1.81). Catalysed by succinylornithine aminotransferase: AU38_09005.
4) N-Succinyl-L-glutamate 5-semialdehyde <=> N-Succinyl-L-glutamate. N-Succinyl-L-glutamate 5-semialdehyde + NAD+ + H2O <=> N-Succinyl-L-glutamate + NADH + H+ (R05049, EC 1.2.1.71). Catalysed by succinylglutamic semialdehyde dehydrogenase: astD (AU38_08995).
5) N-Succinyl-L-glutamate <=> L-Glutamate. N-Succinyl-L-glutamate + H2O <=> L-Glutamate + Succinate (R00411, EC 3.5.1.96). Catalysed by succinylglutamate desuccinylase: AU38_08985.

Molybdenum cofactor biosynthesis, GTP => molybdenum cofactor (module M00880, complete in this genome):
1) GTP <=> (8S)-3',8-Cyclo-7,8-dihydroguanosine 5'-triphosphate. GTP + S-Adenosyl-L-methionine + Reduced acceptor <=> (8S)-3',8-Cyclo-7,8-dihydroguanosine 5'-triphosphate + 5'-Deoxyadenosine + L-Methionine + Acceptor (R09394, EC 4.1.99.22). Catalysed by GTP 3',8-cyclase: moaA (AU38_03880).
2) (8S)-3',8-Cyclo-7,8-dihydroguanosine 5'-triphosphate <=> Precursor Z. (8S)-3',8-Cyclo-7,8-dihydroguanosine 5'-triphosphate + H2O <=> Precursor Z + Diphosphate (R11372, EC 4.6.1.17). Catalysed by cyclic pyranopterin monophosphate synthase: moaC (AU38_03890).
3) Precursor Z <=> Molybdopterin. Precursor Z + 2 Thiocarboxy-[sulfur-carrier protein] <=> Molybdopterin + 2 Sulfur-carrier protein (R09395, EC 2.8.1.12). Catalysed by molybdopterin synthase catalytic subunit: moaE (AU38_03900).
4) Molybdopterin <=> Adenylated molybdopterin. ATP + Molybdopterin <=> Diphosphate + Adenylated molybdopterin (R09726, EC 2.7.7.75). Catalysed by molybdopterin adenylyltransferase: AU38_03885; molybdopterin adenylyltransferase: mogA (AU38_00030).
5) Adenylated molybdopterin <=> Molybdoenzyme molybdenum cofactor. Adenylated molybdopterin + Molybdate <=> Molybdoenzyme molybdenum cofactor + AMP + H2O (R09735, EC 2.10.1.1). Catalysed by molybdopterin molybdotransferase: AU38_04110.

Adenine ribonucleotide biosynthesis, IMP => ADP,ATP (module M00049, complete in this genome):
1) IMP <=> N6-(1,2-Dicarboxyethyl)-AMP. GTP + IMP + L-Aspartate <=> GDP + Orthophosphate + N6-(1,2-Dicarboxyethyl)-AMP (R01135, EC 6.3.4.4). Catalysed by adenylosuccinate synthase: AU38_21355.
2) N6-(1,2-Dicarboxyethyl)-AMP <=> AMP. N6-(1,2-Dicarboxyethyl)-AMP <=> Fumarate + AMP (R01083, EC 4.3.2.2). Catalysed by adenylosuccinate lyase: AU38_09410.
3) AMP <=> ADP. ATP + AMP <=> 2 ADP (R00127, EC 2.7.4.3). Catalysed by adenylate kinase: adk (AU38_02390).
4) ADP <=> ATP. ATP + NDP <=> ADP + Nucleoside triphosphate (R00331, EC 2.7.4.6). Catalysed by nucleoside-diphosphate kinase: AU38_12700.

Polyamine biosynthesis, arginine => agmatine => putrescine => spermidine (module M00133, complete in this genome):
1) L-Arginine <=> Agmatine. L-Arginine <=> Agmatine + CO2 (R00566, EC 4.1.1.19). Catalysed by arginine decarboxylase: AU38_21020; arginine decarboxylase: AU38_14890.
2) Agmatine <=> Putrescine. Agmatine + H2O <=> Putrescine + Urea (R01157, EC 3.5.3.11). Catalysed by agmatinase: AU38_14845.
